RNA polymerase - Synechococcus sp. SynAce01
KEGG pathway syny03020
Organism: Synechococcus sp. SynAce01 (Prokaryotes > Bacteria > Cyanobacteriota > Synechococcus)
Projected from a reference pathway through KEGG orthologs, so not all of it need apply to this organism.
Class: Genetic Information Processing > Transcription

Genes
  BM449_09775: DNA-directed RNA polymerase subunit beta [K03043; EC 2.7.7.6]
  BM449_09780: DNA-directed RNA polymerase subunit gamma [K03046; EC 2.7.7.6]
  BM449_09785: DNA-directed RNA polymerase subunit beta'' [K03046; EC 2.7.7.6]
  BM449_08550: DNA-directed RNA polymerase subunit alpha [K03040; EC 2.7.7.6]
  BM449_10225: DNA-directed RNA polymerase subunit omega [K03060; EC 2.7.7.6]
